One subsystem of AGORA2 Escherichia coli P0299438 2, a genome-scale metabolic model of Escherichia coli P0299438 2, version 2.01: 10 reactions and 12 genes.

1. Alanine Racemase, EC 5.1.1.1
   L-alanine ⇌ D-alanine  (cytosol)
   Genes: 1116152.3.966.peg or 1116152.3.4222.peg
   Rhea 20252; KEGG R00401; MetaNetX MNXR95693

2. D-alanine--D-alanine ligase (EC 6.3.2.4)
   2 D-alanine + ATP → ADP + D-Alanyl-D-alanine + H+ + phosphate  (cytosol)
   MetaNetX MNXR614

3. D-Amino acid dehydrogenase, EC 1.4.99.1
   D-alanine + FAD + H2O → FADH2 + Ammonium + Pyruvate  (cytosol)
   Genes: ECP02994382_RS04960
   MetaNetX MNXR82105

4. Argininosuccinate Lyase, EC 4.3.2.1
   N(omega)-(L-Arginino)succinate ⇌ L-arginine + Fumarate  (cytosol)
   Genes: 1116152.3.4130_26.peg or 1116152.3.928_25.peg
   Rhea 24023; KEGG R01086; MetaNetX MNXR95948

5. Argininosuccinate Synthase, EC 6.3.4.5
   L-aspartate + ATP + L-citrulline → AMP + N(omega)-(L-Arginino)succinate + H+ + Diphosphate  (cytosol)
   Genes: 1116152.3.3273_23.peg
   Rhea 10935; KEGG R01954; MetaNetX MNXR95949

6. Asparagine Synthase (Glutamine-Hydrolysing), EC 6.3.5.4
   L-aspartate + ATP + L-glutamine + H2O → AMP + L-asparagine + L-glutamate + H+ + Diphosphate  (cytosol)
   Genes: 1116152.3.283_11.peg
   Rhea 12231; KEGG R00578; MetaNetX MNXR96059

7. L-Asparagine Amidohydrolase / Cyanoamino Acid Metabolism / Nitrogen Metabolism Ec:3.5.1.1 Ec:3.5.1.38
   L-asparagine + H2O → L-aspartate + Ammonium  (cytosol)
   Genes: 1116152.3.1605_16.peg or 1116152.3.3032_15.peg
   MetaNetX MNXR81754

8. asparagine synthetase, EC 6.3.1.1
   L-aspartate + ATP + Ammonium → AMP + L-asparagine + H+ + Diphosphate  (cytosol)
   Genes: 1116152.3.3916.peg
   MetaNetX MNXR81756

9. L-aspartase, EC 4.3.1.1
   L-aspartate → Fumarate + Ammonium  (cytosol)
   Genes: ECP02994382_RS22105
   Rhea 16604; KEGG R00490; MetaNetX MNXR96099

10. Aspartate Transaminase, EC 2.6.1.1
   2-Oxoglutarate + L-aspartate ⇌ L-glutamate + Oxaloacetate  (cytosol)
   Genes: 1116152.3.716.peg
   Rhea 21827; KEGG R00355; MetaNetX MNXR96079

Subsystem: Alanine and aspartate metabolism